AGORA2 Shigella flexneri K 304: Glyoxylate and dicarboxylate metabolism
Organism: Shigella flexneri K 304
13 reactions and 23 genes.

1. Formate Dehydrogenase (FDH), EC 1.2.1.2
   Formate + NAD+ -> CO2 + NADH  (cytosol)
   Genes: SFK304_RS11505 or (SFK304_RS11520 or SFK304_RS11515) or SFK304_RS11510 or SFK304_RS10345 or (SFK304_RS21480 or SFK304_RS21485) or SFK304_RS21495 or SFK304_RS21490 or SFK304_RS21475
   Rhea 15988; KEGG R00519; MetaNetX MNXR99475

2. Glycolaldehyde dehydrogenase (GCALDDr), EC 1.2.1.21
   glycolaldehyde + H2O + NAD+ <-> glycolate + 2 H+ + NADH  (cytosol)
   Genes: SFK304_RS11840
   MetaNetX MNXR2565

3. Glycolate oxidase (GLYCTO1), EC 1.1.3.15
   glycolate + O2 -> glyoxylate + Hydrogen peroxide  (cytosol)
   Genes: (SFK304_RS18360 or SFK304_RS18365) and unknown gene
   Rhea 25314; KEGG R00475; MetaNetX MNXR100338

4. glyoxalate carboligase (GLXCL), EC 4.1.1.47
   2 glyoxylate + H+ -> 2-Hydroxy-3-oxopropanoate + CO2  (cytosol)
   Genes: SFK304_RS02885
   MetaNetX MNXR2736

5. hydroxypyruvate isomerase (HPYRI), EC 5.3.1.22
   3-hydroxypyruvate <-> 2-Hydroxy-3-oxopropanoate  (cytosol)
   Genes: SFK304_RS02890
   MetaNetX MNXR3014

6. tartronate semialdehyde reductase irreversible (TRSAR)
   2-Hydroxy-3-oxopropanoate + H+ + NADH -> D-glycerate + NAD+  (cytosol)
   Genes: SFK304_RS19130

7. tartronate semialdehyde reductase, NADP (TRSARry), EC 1.1.1.60
   2-Hydroxy-3-oxopropanoate + H+ + NADPH <-> D-glycerate + NADP+  (cytosol)
   Genes: SFK304_RS19130
   MetaNetX MNXR6034

8. Glyoxylate synthase, reversible (GLXS), EC 2.3.3.9
   CoA + H+ + L-malate <-> Acetyl-CoA + glyoxylate + H2O  (cytosol)
   Genes: 766149.3.3749_45.peg or 766149.3.4254_44.peg or 766149.3.4255_44.peg
   MetaNetX MNXR3388

9. Glycolate oxidase (GLYCTO2), EC 1.1.3.15
   glycolate + Ubiquinone-8 -> glyoxylate + Ubiquinol-8  (cytosol)
   Genes: SFK304_RS18355 and unknown gene and (SFK304_RS18365 or SFK304_RS18360)
   MetaNetX MNXR55600

10. Glycolate oxidase (GLYCTO3), EC 1.1.3.15
   glycolate + Menaquinone 8 -> glyoxylate + Menaquinol 8  (cytosol)
   Genes: (SFK304_RS18360 or SFK304_RS18365) and SFK304_RS18355 and unknown gene
   MetaNetX MNXR69173

11. Glycolate oxidase (GLYCTO4), EC 1.1.3.15
   2-Demethylmenaquinone 8 + glycolate -> 2-Demethylmenaquinol 8 + glyoxylate  (cytosol)
   Genes: SFK304_RS18355 and unknown gene and (SFK304_RS18365 or SFK304_RS18360)
   MetaNetX MNXR69174

12. lacaldehyde reductase (S-propane-1,2-diol forming) (LCARS), EC 1.1.1.77
   H+ + (S)-lactaldehyde + NADH <-> (S)-propane-1,2-diol + NAD+  (cytosol)
   Genes: SFK304_RS17365
   Rhea 15936; KEGG R02258; MetaNetX MNXR95714

13. L(+)-tartrate dehydratase (TARTD), EC 4.2.1.32
   L-tartrate -> H2O + Oxaloacetate  (cytosol)
   Genes: SFK304_RS18815 or SFK304_RS18810
   MetaNetX MNXR8544